Organism: Pseudomonas aeruginosa
Category: Metabolite Pathway / Metabolic
Propagated by homology from SMP0001947

Description:
Phospholipids are membrane components in P. aeruginosa. All phospholipids contain sn-glycerol-3-phosphate esterified with fatty acids at the sn-1 and sn-2 positions. The reaction starts from a glycerone phosphate (dihydroxyacetone phosphate) produced in glycolysis. The glycerone phosphate is transformed into an sn-glycerol 3-phosphate (glycerol 3 phosphate) by NADPH-driven glycerol-3-phosphate dehydrogenase. sn-Glycerol 3-phosphate is transformed to a 1-acyl-sn-glycerol 3-phosphate (lysophosphatidic acid). This can be achieved by an sn-glycerol-3-phosphate acyltransferase that interacts either with a long-chain acyl-CoA or with an acyl-[acp]. The 1-acyl-sn-glycerol 3-phosphate is transformed into a 1,2-diacyl-sn-glycerol 3-phosphate (phosphatidic acid) through a 1-acylglycerol-3-phosphate O-acyltransferase. This compound is then converted into a CPD-diacylglycerol through a CTP phosphatidate cytididyltransferase. CPD-diacylglycerol can be transformed either into an L-1-phosphatidylserine or an L-1-phosphatidylglycerol-phosphate through a phosphatidylserine synthase or a phosphatidylglycerophosphate synthase, respectively. The L-1-phosphatidylserine transforms into L-1-phosphatidylethanolamine through a phosphatidylserine decarboxylase. On the other hand, L-1-phosphatidylglycerol-phosphate gets transformed into an L-1-phosphatidyl-glycerol through a phosphatidylglycerophosphatase. These 2 products combine to produce a cardiolipin and an ethanolamine. The L-1 phosphatidyl-glycerol can also interact with cardiolipin synthase resulting in a glycerol and a cardiolipin.

Proteins:
Cardiolipin synthase A (clsA, B7V5T6); acyl-[acp]; Phosphatidylserine decarboxylase proenzyme (psd, A6VD70); Glycerol-3-phosphate acyltransferase (plsB, B7V2U0)

Metabolites:
CDP-DG(12:0/i-19:0); CL(12:0/i-19:0/12:0/i-19:0); Carbon dioxide; Coenzyme A; Cytidine monophosphate; Cytidine triphosphate; Dihydroxyacetone phosphate; Ethanolamine; Glycerol; Glycerol 3-phosphate; Hydrogen Ion; Isononadecanoyl-CoA; L-Serine; LPA(12:0/0:0); Lauroyl-CoA; NADP; NADPH; PA(12:0/i-19:0); PE(12:0/i-19:0); PG(12:0/i-19:0); PGP(12:0/i-19:0); PS(12:0/i-19:0); Phosphate; Pyrophosphate; Water; a holo-[acyl-carrier protein]

Reactions:
1. Dihydroxyacetone phosphate + Hydrogen Ion + NADPH => NADP + Glycerol 3-phosphate; catalysed by glycerol-3-phosphate dehydrogenase (aerobic); EC 1.1.1.94
2. Lauroyl-CoA + Glycerol 3-phosphate => Coenzyme A + LPA(12:0/0:0); catalysed by Glycerol-3-phosphate acyltransferase (plsB)
3. Isononadecanoyl-CoA + LPA(12:0/0:0) => Coenzyme A + PA(12:0/i-19:0)
4. Cytidine triphosphate + Hydrogen Ion + PA(12:0/i-19:0) => CDP-DG(12:0/i-19:0) + Pyrophosphate
5. CDP-DG(12:0/i-19:0) + Glycerol 3-phosphate => Cytidine monophosphate + Hydrogen Ion + PGP(12:0/i-19:0); EC 2.7.8.5
6. Water + PGP(12:0/i-19:0) => PG(12:0/i-19:0) + Phosphate; catalysed by phosphatidylglycerophosphatase
7. 2 PG(12:0/i-19:0) => Glycerol + CL(12:0/i-19:0/12:0/i-19:0); catalysed by cardiolipin synthase (clsA)
8. CDP-DG(12:0/i-19:0) + L-Serine => Cytidine monophosphate + Hydrogen Ion + PS(12:0/i-19:0)
9. PS(12:0/i-19:0) + Hydrogen Ion => PE(12:0/i-19:0) + Carbon dioxide; catalysed by Phosphatidylserine decarboxylase proenzyme (psd)
10. PG(12:0/i-19:0) + PE(12:0/i-19:0) => Ethanolamine + CL(12:0/i-19:0/12:0/i-19:0)
11. acyl-[acp] + LPA(12:0/0:0) => a holo-[acyl-carrier protein] + PA(12:0/i-19:0); EC 2.3.1.51
12. acyl-[acp] + Glycerol 3-phosphate => a holo-[acyl-carrier protein] + LPA(12:0/0:0); catalysed by Glycerol-3-phosphate acyltransferase (plsB); EC 2.3.1.15

Linked pathways:
Glycolysis and Pyruvate Dehydrogenase (SMP0000807) via Dihydroxyacetone phosphate

References:
PMID 17038190, PMID 28767643, PMID 8654980, PMID 10984043, PMID 19047519

Pathway: Phospholipid Biosynthesis CL(12:0/i-19:0/12:0/i-19:0) (SMP0122139, PW123447)